BiGGr 300267_13: Transport, Inner Membrane (part 3 of 3)
Organism: Shigella dysenteriae Sd197 (genome 300267.13)
365 reactions and 232 genes.

242. Phosphatidylglycerol transport via ABC system (n-C18:0, periplasm)
   Phosphatidylglycerol (dioctadecanoyl, n-C18:0) [cytosol] + ATP(4-) [cytosol] + water [cytosol] => Phosphatidylglycerol (dioctadecanoyl, n-C18:0) [periplasm] + ADP(3-) [cytosol] + hydron [cytosol] + hydrogenphosphate [cytosol]
   Genes: FGGLJMMG_02570

243. 1,2 diacylglycerol transport via flipping (periplasm to cytoplasm, n-C16:0)
   1,2-dipalmitoyl-sn-glycerol [periplasm] => 1,2-dipalmitoyl-sn-glycerol [cytosol]

244. Phosphatidylglycerol transport via ABC system (n-C18:1, periplasm)
   Phosphatidylglycerol (dioctadec-11-enoyl, n-C18:1) [cytosol] + ATP(4-) [cytosol] + water [cytosol] => Phosphatidylglycerol (dioctadec-11-enoyl, n-C18:1) [periplasm] + ADP(3-) [cytosol] + hydron [cytosol] + hydrogenphosphate [cytosol]
   Genes: FGGLJMMG_02570

245. Phosphatidylglycerophosphate transport via ABC system (n-C14:1, periplasm)
   Phosphatidylglycerophosphate (ditetradec-7-enoyl, n-C14:1) [cytosol] + ATP(4-) [cytosol] + water [cytosol] => Phosphatidylglycerophosphate (ditetradec-7-enoyl, n-C14:1) [periplasm] + ADP(3-) [cytosol] + hydron [cytosol] + hydrogenphosphate [cytosol]
   Genes: FGGLJMMG_02570

246. Phosphatidylglycerophosphate transport via ABC system (n-C16:0, periplasm)
   Phosphatidylglycerophosphate (dihexadecanoyl, n-C16:0) [cytosol] + ATP(4-) [cytosol] + water [cytosol] => Phosphatidylglycerophosphate (dihexadecanoyl, n-C16:0) [periplasm] + ADP(3-) [cytosol] + hydron [cytosol] + hydrogenphosphate [cytosol]
   Genes: FGGLJMMG_02570

247. 1,2 diacylglycerol transport via flipping (periplasm to cytoplasm, n-C18:0)
   1,2-dioctadecanoyl-sn-glycerol [periplasm] => 1,2-dioctadecanoyl-sn-glycerol [cytosol]

248. Phosphatidylglycerophosphate transport via ABC system (n-C18:0, periplasm)
   Phosphatidylglycerophosphate (dioctadecanoyl, n-C18:0) [cytosol] + ATP(4-) [cytosol] + water [cytosol] => Phosphatidylglycerophosphate (dioctadecanoyl, n-C18:0) [periplasm] + ADP(3-) [cytosol] + hydron [cytosol] + hydrogenphosphate [cytosol]
   Genes: FGGLJMMG_02570

249. phosphatidate transport via ABC system (n-C14:0, periplasm)
   ATP(4-) [cytosol] + water [cytosol] + 1,2-dimyrsitoylphosphatidate(2-) [cytosol] => ADP(3-) [cytosol] + hydron [cytosol] + 1,2-dimyrsitoylphosphatidate(2-) [periplasm] + hydrogenphosphate [cytosol]
   Genes: FGGLJMMG_02570

250. 1,2 diacylglycerol transport via flipping (periplasm to cytoplasm, n-C12:0)
   1,2-dilauroyl-sn-glycerol [periplasm] => 1,2-dilauroyl-sn-glycerol [cytosol]

251. Phosphatidylglycerol transport via ABC system (n-C12:0, periplasm)
   Phosphatidylglycerol (didodecanoyl, n-C12:0) [cytosol] + ATP(4-) [cytosol] + water [cytosol] => Phosphatidylglycerol (didodecanoyl, n-C12:0) [periplasm] + ADP(3-) [cytosol] + hydron [cytosol] + hydrogenphosphate [cytosol]
   Genes: FGGLJMMG_02570

252. Phosphatidylethanolamine transport via ABC system (n-C14:0, periplasm)
   Phosphatidylethanolamine (ditetradecanoyl, n-C14:0) [cytosol] + ATP(4-) [cytosol] + water [cytosol] => Phosphatidylethanolamine (ditetradecanoyl, n-C14:0) [periplasm] + ADP(3-) [cytosol] + hydron [cytosol] + hydrogenphosphate [cytosol]
   Genes: FGGLJMMG_02570

253. 2-Acyl-sn-glycero-3-phosphoethanolamine (n-C14:0) transporter via facilitated diffusion (periplasm)
   PE(0:0/14:0) [periplasm] => PE(0:0/14:0) [cytosol]
   Genes: FGGLJMMG_03345

254. 2-Acyl-sn-glycero-3-phosphoethanolamine (n-C16:0) transporter via facilitated diffusion (periplasm)
   2-hexadecanoyl-sn-glycero-3-phosphoethanolamine zwitterion [periplasm] => 2-hexadecanoyl-sn-glycero-3-phosphoethanolamine zwitterion [cytosol]
   Genes: FGGLJMMG_03345

255. 2-Acyl-sn-glycero-3-phosphoethanolamine (n-C18:0) transporter via facilitated diffusion (periplasm)
   2-octadecanoyl-sn-glycero-3-phosphoethanolamine [periplasm] => 2-octadecanoyl-sn-glycero-3-phosphoethanolamine [cytosol]
   Genes: FGGLJMMG_03345

256. 2-Acyl-sn-glycero-3-phosphoethanolamine (n-C14:1) transporter via facilitated diffusion (periplasm)
   2-Acyl-sn-glycero-3-phosphoethanolamine (n-C14:1) [periplasm] => 2-Acyl-sn-glycero-3-phosphoethanolamine (n-C14:1) [cytosol]
   Genes: FGGLJMMG_03345

257. 2-Acyl-sn-glycero-3-phosphoethanolamine (n-C16:1) transporter via facilitated diffusion (periplasm)
   2-Acyl-sn-glycero-3-phosphoethanolamine (n-C16:1) [periplasm] => 2-Acyl-sn-glycero-3-phosphoethanolamine (n-C16:1) [cytosol]
   Genes: FGGLJMMG_03345

258. 2-Acyl-sn-glycero-3-phosphatidate (n-C16:1) transporter via facilitated diffusion (periplasm)
   2-hexadec-9-enoyl-sn-glycerol 3-phosphate [periplasm] => 2-hexadec-9-enoyl-sn-glycerol 3-phosphate [cytosol]
   Genes: FGGLJMMG_03345

259. 2-Acyl-sn-glycero-3-phosphatidate (n-C18:1) transporter via facilitated diffusion (periplasm)
   2-octadec-11-enoyl-sn-glycerol 3-phosphate [periplasm] => 2-octadec-11-enoyl-sn-glycerol 3-phosphate [cytosol]
   Genes: FGGLJMMG_03345

260. 2-Acyl-sn-glycero-3-phosphoglycerol (n-C12:0) transporter via facilitated diffusion (periplasm)
   2-Acyl-sn-glycero-3-phosphoglycerol (n-C12:0) [periplasm] => 2-Acyl-sn-glycero-3-phosphoglycerol (n-C12:0) [cytosol]
   Genes: FGGLJMMG_03345

261. Phosphatidate transport via ABC system (n-C14:1, periplasm)
   1,2-ditetradec-7-enoyl-sn-glycerol 3-phosphate [cytosol] + ATP(4-) [cytosol] + water [cytosol] => 1,2-ditetradec-7-enoyl-sn-glycerol 3-phosphate [periplasm] + ADP(3-) [cytosol] + hydron [cytosol] + hydrogenphosphate [cytosol]
   Genes: FGGLJMMG_02570

262. Phosphatidate transport via ABC system (n-C16:1, periplasm)
   1,2-dihexadec-9-enoyl-sn-glycerol 3-phosphate [cytosol] + ATP(4-) [cytosol] + water [cytosol] => 1,2-dihexadec-9-enoyl-sn-glycerol 3-phosphate [periplasm] + ADP(3-) [cytosol] + hydron [cytosol] + hydrogenphosphate [cytosol]
   Genes: FGGLJMMG_02570

263. Phosphatidate transport via ABC system (n-C18:0, periplasm)
   1,2-dioctadecanoyl-sn-glycerol 3-phosphate [cytosol] + ATP(4-) [cytosol] + water [cytosol] => 1,2-dioctadecanoyl-sn-glycerol 3-phosphate [periplasm] + ADP(3-) [cytosol] + hydron [cytosol] + hydrogenphosphate [cytosol]
   Genes: FGGLJMMG_02570

264. Phosphatidylethanolamine transport via ABC system (n-C12:0, periplasm)
   Phosphatidylethanolamine (didodecanoyl, n-C12:0) [cytosol] + ATP(4-) [cytosol] + water [cytosol] => Phosphatidylethanolamine (didodecanoyl, n-C12:0) [periplasm] + ADP(3-) [cytosol] + hydron [cytosol] + hydrogenphosphate [cytosol]
   Genes: FGGLJMMG_02570

265. phosphatidylethanolamine transport via ABC system (n-C18:0, periplasm)
   ATP(4-) [cytosol] + water [cytosol] + 1,2-distearoylphosphatidylethanolamine zwitterion [cytosol] => ADP(3-) [cytosol] + hydron [cytosol] + 1,2-distearoylphosphatidylethanolamine zwitterion [periplasm] + hydrogenphosphate [cytosol]
   Genes: FGGLJMMG_02570

266. Thiol:disulfide reductase (DsbC)
   Protein disulfide isomerase II (oxidized) [periplasm] + Fused thiol:disulfide interchange protein (reduced) [cytosol] => Protein disulfide isomerase II (reduced) [periplasm] + Fused thiol:disulfide interchange protein (oxidized) [cytosol]
   Genes: FGGLJMMG_03486 and FGGLJMMG_04825

267. L-Cysteinylglycine (Cys-Gly) transport via ABC system (periplasm)
   ATP(4-) [cytosol] + L-cysteinylglycine zwitterion [periplasm] + water [cytosol] => ADP(3-) [cytosol] + L-cysteinylglycine zwitterion [cytosol] + hydron [cytosol] + hydrogenphosphate [cytosol]
   Genes: FGGLJMMG_04968 and FGGLJMMG_04966 and FGGLJMMG_04967 and FGGLJMMG_04964 and FGGLJMMG_04965

268. 2-Acyl-sn-glycero-3-phosphoethanolamine (n-C18:1) transporter via facilitated diffusion (periplasm)
   2-Acyl-sn-glycero-3-phosphoethanolamine (n-C18:1) [periplasm] => 2-Acyl-sn-glycero-3-phosphoethanolamine (n-C18:1) [cytosol]
   Genes: FGGLJMMG_03345

269. 2-Acyl-sn-glycero-3-phosphatidate (n-C14:0) transporter via facilitated diffusion (periplasm)
   2-tetradecanoyl-sn-glycerol 3-phosphate [periplasm] => 2-tetradecanoyl-sn-glycerol 3-phosphate [cytosol]
   Genes: FGGLJMMG_03345

270. 2-Acyl-sn-glycero-3-phosphatidate (n-C16:0) transporter via facilitated diffusion (periplasm)
   2-hexadecanoyl-sn-glycerol 3-phosphate [periplasm] => 2-hexadecanoyl-sn-glycerol 3-phosphate [cytosol]
   Genes: FGGLJMMG_03345

271. 2-Acyl-sn-glycero-3-phosphatidate (n-C18:0) transporter via facilitated diffusion (periplasm)
   2-octadecanoyl-sn-glycerol 3-phosphate [periplasm] => 2-octadecanoyl-sn-glycerol 3-phosphate [cytosol]
   Genes: FGGLJMMG_03345

272. 2-Acyl-sn-glycero-3-phosphatidate (n-C14:1) transporter via facilitated diffusion (periplasm)
   2-tetradec-7-enoyl-sn-glycerol 3-phosphate [periplasm] => 2-tetradec-7-enoyl-sn-glycerol 3-phosphate [cytosol]
   Genes: FGGLJMMG_03345

273. Phosphatidylethanolamine transport via ABC system (n-C18:1, periplasm)
   Phosphatidylethanolamine (dioctadec-11-enoyl, n-C18:1) [cytosol] + ATP(4-) [cytosol] + water [cytosol] => Phosphatidylethanolamine (dioctadec-11-enoyl, n-C18:1) [periplasm] + ADP(3-) [cytosol] + hydron [cytosol] + hydrogenphosphate [cytosol]
   Genes: FGGLJMMG_02570

274. 1,2 diacylglycerol transport via flipping (periplasm to cytoplasm, n-C16:1)
   1,2-di-palmitoleoyl-2-sn-glycerol [periplasm] => 1,2-di-palmitoleoyl-2-sn-glycerol [cytosol]

275. 1,2 diacylglycerol transport via flipping (periplasm to cytoplasm, n-C18:1)
   1,2-di-[(11Z)-octadecenoyl]glycerol [periplasm] => 1,2-di-[(11Z)-octadecenoyl]glycerol [cytosol]

276. Thiol:disulfide reductase (DsbG)
   Fused thiol:disulfide interchange protein (reduced) [cytosol] + Periplasmic disulfide isomerase/thiol-disulphide oxidase (oxidized) [periplasm] => Fused thiol:disulfide interchange protein (oxidized) [cytosol] + Periplasmic disulfide isomerase/thiol-disulphide oxidase (reduced) [periplasm]
   Genes: FGGLJMMG_00579 and FGGLJMMG_04825

277. Na+/Propionate symporter (periplasm)
   sodium(1+) [periplasm] + propionate [periplasm] => sodium(1+) [cytosol] + propionate [cytosol]
   Genes: FGGLJMMG_01062

278. D-xylonate reversible tranposrt (periplasm)
   D-xylonate [periplasm] <=> D-xylonate [cytosol]

279. 2-Deoxy-D-glucose transport via PEP:Pyr PTS (periplasm)
   2-deoxy-D-glucopyranose [periplasm] + phosphonatoenolpyruvate [cytosol] => 2-deoxy-D-glucopyranose 6-phosphate(2-) [cytosol] + pyruvate [cytosol]
   Genes: FGGLJMMG_02868 and FGGLJMMG_02151 and FGGLJMMG_02154 and FGGLJMMG_02869 and FGGLJMMG_02152

280. arbutin transport via PEP:Pyr PTS (periplasm)
   hydroquinone O-beta-D-glucopyranoside [periplasm] + phosphonatoenolpyruvate [cytosol] => arbutin 6-phosphate(2-) [cytosol] + pyruvate [cytosol]
   Genes: FGGLJMMG_03195 and FGGLJMMG_02869 and FGGLJMMG_02868

281. pyridoxal import
   pyridoxal [periplasm] => pyridoxal [cytosol]

282. pyridoxine import
   pyridoxine [periplasm] => pyridoxine [cytosol]

283. pyridoxamine import
   pyridoxaminium(1+) [periplasm] => pyridoxaminium(1+) [cytosol]

284. F- efflux transport
   fluoride [cytosol] => fluoride [periplasm]
   Genes: FGGLJMMG_00586

285. Quinate transport (periplasm)
   (-)-quinic acid [periplasm] <=> (-)-quinic acid [cytosol]

286. sn-Glycerol 2-phosphate transport via ABC system (periplasm)
   ATP(4-) [cytosol] + glycerol 2-phosphate(2-) [periplasm] + water [cytosol] => ADP(3-) [cytosol] + glycerol 2-phosphate(2-) [cytosol] + hydron [cytosol] + hydrogenphosphate [cytosol]
   Genes: FGGLJMMG_03918 and FGGLJMMG_03921 and FGGLJMMG_03919 and FGGLJMMG_03920

287. cystine efflux transport
   L-cystine [cytosol] => L-cystine [periplasm]
   Genes: FGGLJMMG_04108

288. FAD transporter, periplasm
   Flavin adenine dinucleotide oxidized [cytosol] => Flavin adenine dinucleotide oxidized [periplasm]
   Genes: FGGLJMMG_02471

289. pseudouridine transport via permease
   pseudouridine [periplasm] => pseudouridine [cytosol]
   Genes: FGGLJMMG_02302

290. Methane Transport(periplasm)
   methane [cytosol] => methane [periplasm]

291. FMN transporter, periplasm
   FMN [cytosol] => FMN [periplasm]
   Genes: FGGLJMMG_02471

292. copper transport out via permease (no H+)
   copper(1+) [cytosol] => copper(1+) [periplasm]
   Genes: FGGLJMMG_03775 or FGGLJMMG_00489 or FGGLJMMG_01520 or FGGLJMMG_00525 or FGGLJMMG_04818 or FGGLJMMG_03451 or FGGLJMMG_00835

293. CO2 transporter via diffusion (periplasm)
   carbon dioxide [periplasm] <=> carbon dioxide [cytosol]
   Genes: none (spontaneous)

294. acetaldehyde reversible transport (periplasm)
   acetaldehyde [periplasm] <=> acetaldehyde [cytosol]
   Genes: none (spontaneous)

295. formaldehyde transport via diffusion (periplasm)
   formaldehyde [periplasm] <=> formaldehyde [cytosol]
   Genes: none (spontaneous)

296. h2s transport (periplasm)
   hydrogen sulfide [cytosol] => hydrogen sulfide [periplasm]
   Genes: none (spontaneous)

297. hydrogen transport diffusion (periplasm)
   dihydrogen [periplasm] <=> dihydrogen [cytosol]
   Genes: none (spontaneous)

298. Methanol reversible transport via diffusion (periplasm)
   methanol [periplasm] <=> methanol [cytosol]
   Genes: none (spontaneous)

299. ethanol reversible transport via diffusion (periplasm)
   ethanol [periplasm] <=> ethanol [cytosol]
   Genes: none (spontaneous)

300. Dimethyl sulfoxide transport via diffusion (periplasm)
   dimethyl sulfoxide [periplasm] <=> dimethyl sulfoxide [cytosol]
   Genes: none (spontaneous)

301. D-xylose transport via ABC system (periplasm)
   ATP(4-) [cytosol] + water [cytosol] + D-xylopyranose [periplasm] => ADP(3-) [cytosol] + hydron [cytosol] + hydrogenphosphate [cytosol] + D-xylopyranose [cytosol]
   Genes: GAP

302. Na+/Acetate symport (periplasm)
   acetate [periplasm] + sodium(1+) [periplasm] => acetate [cytosol] + sodium(1+) [cytosol]
   Genes: GAP

303. D-allose transport via ABC system (periplasm)
   aldehydo-D-allose [periplasm] + ATP(4-) [cytosol] + water [cytosol] => ADP(3-) [cytosol] + aldehydo-D-allose [cytosol] + hydron [cytosol] + hydrogenphosphate [cytosol]
   Genes: GAP

304. L-aspartate transport via ABC system (periplasm), EC 3.6.3.21
   L-aspartate(1-) [periplasm] + ATP(4-) [cytosol] + water [cytosol] => ADP(3-) [cytosol] + L-aspartate(1-) [cytosol] + hydron [cytosol] + hydrogenphosphate [cytosol]
   Genes: GAP

305. maltose transport via ABC system (periplasm), EC 3.6.3.19
   ATP(4-) [cytosol] + water [cytosol] + maltose [periplasm] => ADP(3-) [cytosol] + hydron [cytosol] + maltose [cytosol] + hydrogenphosphate [cytosol]
   Genes: GAP

306. Maltohexaose transport via ABC system (periplasm)
   Maltohexaose [periplasm] + ATP(4-) [cytosol] + water [cytosol] => Maltohexaose [cytosol] + ADP(3-) [cytosol] + hydron [cytosol] + hydrogenphosphate [cytosol]
   Genes: GAP

307. Maltopentaose transport via ABC system (periplasm)
   Maltopentaose [periplasm] + ATP(4-) [cytosol] + water [cytosol] => Maltopentaose [cytosol] + ADP(3-) [cytosol] + hydron [cytosol] + hydrogenphosphate [cytosol]
   Genes: GAP

308. Maltotriose transport via ABC system (periplasm)
   Maltotriose [periplasm] + ATP(4-) [cytosol] + water [cytosol] => Maltotriose [cytosol] + ADP(3-) [cytosol] + hydron [cytosol] + hydrogenphosphate [cytosol]
   Genes: GAP

309. Maltotetraose transport via ABC system (periplasm)
   Maltotetraose [periplasm] + ATP(4-) [cytosol] + water [cytosol] => Maltotetraose [cytosol] + ADP(3-) [cytosol] + hydron [cytosol] + hydrogenphosphate [cytosol]
   Genes: GAP

310. 2-O-alpha-mannosyl-D-glycerate transport via PEP:Pyr PTS (periplasm)
   2-(alpha-D-mannosyl)-D-glycerate [periplasm] + phosphonatoenolpyruvate [cytosol] => 2-O-(6-phospho-alpha-D-mannosyl)-D-glycerate [cytosol] + pyruvate [cytosol]
   Genes: GAP

311. glycolate transport via sodium symport (periplasm)
   glycolate [periplasm] + sodium(1+) [periplasm] => glycolate [cytosol] + sodium(1+) [cytosol]
   Genes: GAP

312. L-glutamate transport via ABC system (periplasm), EC 3.6.3.21
   ATP(4-) [cytosol] + L-glutamate(1-) [periplasm] + water [cytosol] => ADP(3-) [cytosol] + L-glutamate(1-) [cytosol] + hydron [cytosol] + hydrogenphosphate [cytosol]
   Genes: GAP

313. 1,4-alpha-D-glucan transport via ABC system (periplasm)
   1,4-alpha-D-glucan [periplasm] + ATP(4-) [cytosol] + water [cytosol] => 1,4-alpha-D-glucan [cytosol] + ADP(3-) [cytosol] + hydron [cytosol] + hydrogenphosphate [cytosol]
   Genes: GAP

314. Galactitol transport via PEP:Pyr PTS (periplasm)
   galactitol [periplasm] + phosphonatoenolpyruvate [cytosol] => galactitol 1-phosphate(2-) [cytosol] + pyruvate [cytosol]
   Genes: GAP

315. Na+/ 2,3-Dioxo-L-gulonate symport (periplasm)
   2,3-diketogulonate [periplasm] + sodium(1+) [periplasm] => 2,3-diketogulonate [cytosol] + sodium(1+) [cytosol]
   Genes: GAP

316. chitobiose transport via PEP:Pyr PTS (periplasm)
   N,N'-diacetylchitobiose [periplasm] + phosphonatoenolpyruvate [cytosol] => diacetylchitobiose-6'-phosphate(2-) [cytosol] + pyruvate [cytosol]
   Genes: GAP

317. 2,3-dihydroxypropane 1-sulfonate transporter
   3-sulfopropanediol(1-) [cytosol] => 3-sulfopropanediol(1-) [periplasm]
   Genes: GAP

318. sulfoquinovose transporter
   6-sulfo-alpha-D-quinovose(1-) [periplasm] => 6-sulfo-alpha-D-quinovose(1-) [cytosol]
   Genes: GAP

319. Transport of poly-?-1,6-N-acetyl-D-glucosamine (poly-?-1,6-N-acetyl-D-glucosamine synthase)
   Poly-?-1,6-N-acetyl-D-glucosamine [cytosol] => Poly-?-1,6-N-acetyl-D-glucosamine [periplasm]
   Genes: GAP

320. methylpshophonic acid abc transporter
   ATP(4-) [cytosol] + water [cytosol] + methylphosphonate(1-) [periplasm] => ADP(3-) [cytosol] + hydron [cytosol] + methylphosphonate(1-) [cytosol] + hydrogenphosphate [cytosol]
   Genes: GAP

321. L-valine transport via ABC system (periplasm)
   ATP(4-) [cytosol] + water [cytosol] + L-valine zwitterion [periplasm] => ADP(3-) [cytosol] + hydron [cytosol] + hydrogenphosphate [cytosol] + L-valine zwitterion [cytosol]
   Genes: FGGLJMMG_03927 and FGGLJMMG_03926 and FGGLJMMG_03931 and FGGLJMMG_03925 and FGGLJMMG_03924

322. L-valine transport out via proton antiport (periplasm)
   hydron [periplasm] + L-valine zwitterion [cytosol] => hydron [cytosol] + L-valine zwitterion [periplasm]
   Genes: (FGGLJMMG_03158 and FGGLJMMG_03157) or FGGLJMMG_04832

323. L-valine reversible transport via proton symport (periplasm)
   hydron [periplasm] + L-valine zwitterion [periplasm] => hydron [cytosol] + L-valine zwitterion [cytosol]
   Genes: FGGLJMMG_00354

324. L-cysteine uptake via ABC system (periplasm), EC 3.6.3.21
   ATP(4-) [cytosol] + L-cysteine zwitterion [periplasm] + water [cytosol] => ADP(3-) [cytosol] + L-cysteine zwitterion [cytosol] + hydron [cytosol] + hydrogenphosphate [cytosol]
   Genes: FGGLJMMG_01187 and FGGLJMMG_01185 and FGGLJMMG_01188

325. L-cysteine export via ABC system (cytoplasm to periplasm), EC 3.6.3.21
   ATP(4-) [cytosol] + L-cysteine zwitterion [cytosol] + water [cytosol] => ADP(3-) [cytosol] + L-cysteine zwitterion [periplasm] + hydron [cytosol] + hydrogenphosphate [cytosol]
   Genes: FGGLJMMG_02603 and FGGLJMMG_02604

326. L-cysteine export via facilitated transport
   L-cysteine zwitterion [cytosol] => L-cysteine zwitterion [periplasm]
   Genes: FGGLJMMG_03098 or FGGLJMMG_01731

327. L-leucine transport via ABC system (periplasm)
   ATP(4-) [cytosol] + water [cytosol] + L-leucine zwitterion [periplasm] => ADP(3-) [cytosol] + hydron [cytosol] + L-leucine zwitterion [cytosol] + hydrogenphosphate [cytosol]
   Genes: (FGGLJMMG_03925 and FGGLJMMG_03931 and FGGLJMMG_03927 and FGGLJMMG_03924 and FGGLJMMG_03926) or (FGGLJMMG_03928 and FGGLJMMG_03926 and FGGLJMMG_03925 and FGGLJMMG_03927 and FGGLJMMG_03924)

328. L-leucine transport out via proton antiport (periplasm)
   hydron [periplasm] + L-leucine zwitterion [cytosol] => hydron [cytosol] + L-leucine zwitterion [periplasm]
   Genes: FGGLJMMG_01848 or FGGLJMMG_04832

329. L-leucine reversible transport via proton symport (periplasm)
   hydron [periplasm] + L-leucine zwitterion [periplasm] => hydron [cytosol] + L-leucine zwitterion [cytosol]
   Genes: FGGLJMMG_00354

330. L-methionine transport via ABC system (periplasm)
   ATP(4-) [cytosol] + water [cytosol] + L-methionine [periplasm] => ADP(3-) [cytosol] + hydron [cytosol] + L-methionine [cytosol] + hydrogenphosphate [cytosol]
   Genes: FGGLJMMG_00229 and FGGLJMMG_00228 and FGGLJMMG_00230

331. L-methionine tranport out via proton antiport (periplasm)
   hydron [periplasm] + L-methionine [cytosol] => hydron [cytosol] + L-methionine [periplasm]
   Genes: FGGLJMMG_01848 or FGGLJMMG_04832

332. L-serine via sodium symport (periplasm)
   sodium(1+) [periplasm] + L-serine [periplasm] => sodium(1+) [cytosol] + L-serine [cytosol]
   Genes: FGGLJMMG_03579

333. L-serine export via facilitated transport
   L-serine [cytosol] => L-serine [periplasm]
   Genes: FGGLJMMG_01731

334. L-serine reversible transport via proton symport (periplasm)
   hydron [periplasm] + L-serine [periplasm] => hydron [cytosol] + L-serine [cytosol]
   Genes: FGGLJMMG_03303 or FGGLJMMG_03613

335. L-isoleucine transport via ABC system (periplasm)
   ATP(4-) [cytosol] + water [cytosol] + L-isoleucine zwitterion [periplasm] => ADP(3-) [cytosol] + hydron [cytosol] + L-isoleucine zwitterion [cytosol] + hydrogenphosphate [cytosol]
   Genes: FGGLJMMG_03926 and FGGLJMMG_03925 and FGGLJMMG_03931 and FGGLJMMG_03927 and FGGLJMMG_03924

336. L-isoleucine transport out via proton antiport (periplasm)
   hydron [periplasm] + L-isoleucine zwitterion [cytosol] => hydron [cytosol] + L-isoleucine zwitterion [periplasm]
   Genes: FGGLJMMG_04832

337. L-isoleucine reversible transport via proton symport (periplasm)
   hydron [periplasm] + L-isoleucine zwitterion [periplasm] => hydron [cytosol] + L-isoleucine zwitterion [cytosol]
   Genes: FGGLJMMG_00354

338. spermidine transport via ABC system (periplasm), EC 3.6.3.31
   ATP(4-) [cytosol] + water [cytosol] + spermidine(3+) [periplasm] => ADP(3-) [cytosol] + hydron [cytosol] + hydrogenphosphate [cytosol] + spermidine(3+) [cytosol]
   Genes: (FGGLJMMG_02218 and FGGLJMMG_02216 and FGGLJMMG_02217 and FGGLJMMG_02215) or (FGGLJMMG_01885 and FGGLJMMG_01887 and FGGLJMMG_01889 and FGGLJMMG_01890)

339. spermidine transport out via proton antiport (periplasm)
   hydron [periplasm] + spermidine(3+) [cytosol] => hydron [cytosol] + spermidine(3+) [periplasm]
   Genes: FGGLJMMG_01682 and FGGLJMMG_01683

340. Reduced glutathione via ABC system (periplasm)
   ATP(4-) [cytosol] + glutathionate(1-) [periplasm] + water [cytosol] => ADP(3-) [cytosol] + glutathionate(1-) [cytosol] + hydron [cytosol] + hydrogenphosphate [cytosol]
   Genes: FGGLJMMG_00798 and FGGLJMMG_00799 and FGGLJMMG_00800 and FGGLJMMG_00797

341. glutathione export via ABC system (cytoplasm to periplasm)
   ATP(4-) [cytosol] + glutathionate(1-) [cytosol] + water [cytosol] => ADP(3-) [cytosol] + glutathionate(1-) [periplasm] + hydron [cytosol] + hydrogenphosphate [cytosol]
   Genes: FGGLJMMG_02604 and FGGLJMMG_02603

342. D-alanine transport in via proton symport (periplasm)
   D-alanine [periplasm] + hydron [periplasm] => D-alanine [cytosol] + hydron [cytosol]
   Genes: FGGLJMMG_04761

343. thymine transport out via proton antiport (periplasm)
   hydron [periplasm] + thymine [cytosol] => hydron [cytosol] + thymine [periplasm]

344. ethanolamine transport in via proton symport
   ethanolaminium(1+) [periplasm] + hydron [periplasm] => ethanolaminium(1+) [cytosol] + hydron [cytosol]

345. L-alanyl-L-glutamate transport in via proton symport (periplasm)
   L-alanyl-L-glutamate(1-) [periplasm] + hydron [periplasm] => L-alanyl-L-glutamate(1-) [cytosol] + hydron [cytosol]
   Genes: FGGLJMMG_02029 or FGGLJMMG_03884 or FGGLJMMG_04856 or FGGLJMMG_00685

346. L-alanyl-D-glutamate transport in via proton symport (periplasm)
   L-alanyl-D-glutamate(1-) [periplasm] + hydron [periplasm] => L-alanyl-D-glutamate(1-) [cytosol] + hydron [cytosol]
   Genes: FGGLJMMG_00685 or FGGLJMMG_02029 or FGGLJMMG_03884 or FGGLJMMG_04856

347. Biotin transport via proton symport (periplasm)
   biotinate [periplasm] + hydron [periplasm] => biotinate [cytosol] + hydron [cytosol]

348. D-tartrate transport via proton symport (3 H) (periplasm)
   3 hydron [periplasm] + D-tartrate(2-) [periplasm] => 3 hydron [cytosol] + D-tartrate(2-) [cytosol]
   Genes: FGGLJMMG_04598

349. quorum signal AI-2 exporter
   (2R,4S)-2-methyltetrahydrofuran-2,3,3,4-tetrol [cytosol] => (2R,4S)-2-methyltetrahydrofuran-2,3,3,4-tetrol [periplasm]
   Genes: FGGLJMMG_01681

350. autoinducer-2 ABC transporter
   ATP(4-) [cytosol] + water [cytosol] + (2R,4S)-2-methyltetrahydrofuran-2,3,3,4-tetrol [periplasm] => ADP(3-) [cytosol] + hydron [cytosol] + (2R,4S)-2-methyltetrahydrofuran-2,3,3,4-tetrol [cytosol] + hydrogenphosphate [cytosol]
   Genes: GAP

351. cholate transport via proton antiport
   Cholate c [cytosol] + hydron [periplasm] => Cholate c [periplasm] + hydron [cytosol]
   Genes: FGGLJMMG_05008

352. 4-hydroxybenzoate transport out via antiporter
   4-hydroxybenzoate [cytosol] + hydron [periplasm] => 4-hydroxybenzoate [periplasm] + hydron [cytosol]
   Genes: FGGLJMMG_03724 and FGGLJMMG_03725

353. Indole transport via proton symport, irreversible (periplasm)
   hydron [periplasm] + 3H-indole [periplasm] => hydron [cytosol] + 3H-indole [cytosol]
   Genes: FGGLJMMG_03646

354. 1-O-methyl-Beta-D-glucuronate transport via proton symport (periplasm)
   1-O-methyl-Beta-D-glucuronate [periplasm] + hydron [periplasm] => 1-O-methyl-Beta-D-glucuronate [cytosol] + hydron [cytosol]
   Genes: FGGLJMMG_02004

355. uridine transport in via proton symport (periplasm)
   hydron [periplasm] + uridine [periplasm] => hydron [cytosol] + uridine [cytosol]
   Genes: GAP

356. L-xylulose transport in via proton symport (periplasm)
   hydron [periplasm] + L-xylulose [periplasm] => hydron [cytosol] + L-xylulose [cytosol]
   Genes: GAP

357. L-aspartate transport in via proton symport (periplasm)
   L-aspartate(1-) [periplasm] + hydron [periplasm] => L-aspartate(1-) [cytosol] + hydron [cytosol]
   Genes: GAP

358. cytosine transport in via proton symport (periplasm)
   cytosine [periplasm] + hydron [periplasm] => cytosine [cytosol] + hydron [cytosol]
   Genes: GAP

359. Cyanate transport via proton symport (periplasm)
   cyanate [periplasm] + hydron [periplasm] => cyanate [cytosol] + hydron [cytosol]
   Genes: GAP

360. S-methylmethionine permease (periplasm)
   hydron [periplasm] + S-methyl-L-methionine [periplasm] => hydron [cytosol] + S-methyl-L-methionine [cytosol]
   Genes: GAP

361. D-galactonate transport via proton symport (periplasm)
   D-galactonate [periplasm] + hydron [periplasm] => D-galactonate [cytosol] + hydron [cytosol]
   Genes: GAP

362. Fructoselysine transport via proton symport (periplasm)
   fructosyllysine(1+) [periplasm] + hydron [periplasm] => fructosyllysine(1+) [cytosol] + hydron [cytosol]
   Genes: GAP

363. psicoselysine transport via proton symport (periplasm)
   hydron [periplasm] + psicosyllysine(1+) [periplasm] => hydron [cytosol] + psicosyllysine(1+) [cytosol]
   Genes: GAP

364. L-galactonate transport via proton symport (periplasm)
   L-galactonate [periplasm] + hydron [periplasm] => L-galactonate [cytosol] + hydron [cytosol]
   Genes: GAP

365. uric acid transporter
   hydron [periplasm] + 7H-purine-2,6,8-triol [periplasm] => hydron [cytosol] + 7H-purine-2,6,8-triol [cytosol]
   Genes: GAP